SRR22360817_bin.20 (ParkinsonLab/Chicken_microbiome): ethylene biosynthesis II (microbes)
Organism: an organism or community that the file does not name
6 reactions and 1 gene.

1. L-Glutamate 5-semialdehyde:NAD+ oxidoreductase (rxn00183_c0), EC 1.2.1.88, 1.5.1.12
   H2O + NAD + L-Glutamate5-semialdehyde -> 2 H+ + NADH + L-Glutamate  (cytosol)
   Genes: k141_149502_1_1323
   KEGG R00245; MetaNetX MNXR103352

2. (S)-1-pyrroline-5-carboxylate:NAD+ oxidoreductase (rxn00503_c0), EC 1.2.1.88, 1.5.1.12
   2 H2O + NAD + 1-Pyrroline-5-carboxylate -> H+ + NADH + L-Glutamate  (cytosol)
   Genes: k141_149502_1_1323
   KEGG R00707; MetaNetX MNXR102301

3. (S)-1-pyrroline-5-carboxylate:NADP+ oxidoreductase (rxn00504_c0), EC 1.2.1.88, 1.5.1.12
   2 H2O + NADP + 1-Pyrroline-5-carboxylate -> H+ + L-Glutamate + NADPH  (cytosol)
   Genes: k141_149502_1_1323
   KEGG R00708; MetaNetX MNXR106651

4. L-1-Pyrroline-3-hydroxy-5-carboxylate:NAD+ oxidoreductase (rxn03071_c0), EC 1.2.1.88, 1.5.1.12
   2 H2O + NAD + 3-Hydroxy-L-1-pyrroline-5-carboxylate <-> H+ + NADH + 4-Hydroxy-L-glutamate  (cytosol)
   Genes: k141_149502_1_1323

5. L-1-Pyrroline-3-hydroxy-5-carboxylate:NADP+ oxidoreductase (rxn03072_c0), EC 1.2.1.88, 1.5.1.12
   2 H2O + NADP + 3-Hydroxy-L-1-pyrroline-5-carboxylate <-> H+ + NADPH + 4-Hydroxy-L-glutamate  (cytosol)
   Genes: k141_149502_1_1323

6. L-erythro-4-Hydroxyglutamate:NAD+ oxidoreductase (rxn03424_c0), EC 1.2.1.88, 1.5.1.12
   2 H+ + NADH + 4-Hydroxy-L-glutamate <-> H2O + NAD + L-4-Hydroxyglutamatesemialdehyde  (cytosol)
   Genes: k141_149502_1_1323